One subsystem of 1382923.3 (emmamglass/PATHGENN), a genome-scale metabolic model of Helicobacter pylori oki154: 5 reactions and 1 gene.
The model file names no subsystems; reactions are grouped by the subsystem or pathway that their identifiers have in BiGG, VMH, KEGG or MetaCyc, so a group may be only a fragment of its pathway.
Gene identifiers with a prefix, such as hpd:KHP_0323, appear to be sequence matches in KEGG and can belong to other species.

- (2S)-2-hydroxy-2-methyl-3-oxobutanoate + NADPH + H+ ⇌ (2R)-2,3-dihydroxy-3-methylbutanoate + NADP in the cytosol. (R)-2,3-Dihydroxy-3-methylbutanoate:NADP+ oxidoreductase (isomerizing) (EC 1.1.1.86), encoded by hpd:KHP_0323.
- (2S)-2-hydroxy-2-methyl-3-oxobutanoate ⇌ 2-Oxo-3-hydroxyisovalerate in the cytosol. (S)-2-Acetolactate methylmutase (EC 1.1.1.86, 5.4.99.3), encoded by hpd:KHP_0323.
- NADP + 2,3-Dihydroxy-isovalerate ⇌ NADPH + H+ + 2-Oxo-3-hydroxyisovalerate in the cytosol. (R)-2,3-Dihydroxy-3-methylbutanoate:NADP+ oxidoreductase (EC 1.1.1.86), encoded by hpd:KHP_0323.
- 2-Aceto-2-hydroxybutanoate ⇌ (R)-3-Hydroxy-3-methyl-2-oxopentanoate in the cytosol. (S)-2-Aceto-2-hydroxybutanoate:NADP+ oxidoreductase (isomerizing) (EC 1.1.1.86, 5.4.99.3), encoded by hpd:KHP_0323.
- 2,3-Dihydroxy-3-methylvalerate + NADP ⇌ NADPH + H+ + (R)-3-Hydroxy-3-methyl-2-oxopentanoate in the cytosol. (R)-2,3-Dihydroxy-3-methylpentanoate:NADP+ oxidoreductase (EC 1.1.1.86), encoded by hpd:KHP_0323.

Subsystem: Valine, leucine and isoleucine biosynthesis